A KEGG organism pathway
Organism: Avibacterium paragallinarum (Prokaryotes > Bacteria > other Gammaproteobacteria > Avibacterium)
Genes are placed on KEGG's reference pathway by orthology. The organism may not use every step.

Reaction sequence 1
1. L-Glutamate => L-Glutamyl-tRNA(Glu). tRNA(Glu) + L-Glutamate + ATP <=> L-Glutamyl-tRNA(Glu) + Diphosphate + AMP (R05578, EC 6.1.1.17). Catalysed by glutamyl-tRNA synthetase: EIA51_02470.
2. L-Glutamyl-tRNA(Glu) => (S)-4-Amino-5-oxopentanoate. L-Glutamyl-tRNA(Glu) + NADPH + H+ <=> (S)-4-Amino-5-oxopentanoate + tRNA(Glu) + NADP+ (R04109, EC 1.2.1.70). Catalysed by glutamyl-tRNA reductase: EIA51_05695.
3. (S)-4-Amino-5-oxopentanoate => 5-Aminolevulinate. 5-Aminolevulinate <=> (S)-4-Amino-5-oxopentanoate (R02272, EC 5.4.3.8). Catalysed by glutamate-1-semialdehyde 2,1-aminomutase: hemL (EIA51_04055).
4. 5-Aminolevulinate => Porphobilinogen. 2 5-Aminolevulinate <=> Porphobilinogen + 2 H2O (R00036, EC 4.2.1.24). Catalysed by porphobilinogen synthase: hemB (EIA51_02755).
5. Porphobilinogen => Hydroxymethylbilane. 4 Porphobilinogen + H2O <=> Hydroxymethylbilane + 4 Ammonia (R00084, EC 2.5.1.61). Catalysed by hydroxymethylbilane synthase: EIA51_11190.
6. Hydroxymethylbilane => Uroporphyrinogen III. Hydroxymethylbilane <=> Uroporphyrinogen III + H2O (R03165, EC 4.2.1.75). Catalysed by uroporphyrinogen-III synthase: EIA51_11185.
7. Uroporphyrinogen III => Coproporphyrinogen III. Uroporphyrinogen III <=> Coproporphyrinogen III + 4 CO2 (R03197, EC 4.1.1.37). Catalysed by uroporphyrinogen decarboxylase: EIA51_00910.
8. Coproporphyrinogen III => Protoporphyrinogen IX. Coproporphyrinogen III + 2 S-Adenosyl-L-methionine <=> Protoporphyrinogen IX + 2 CO2 + 2 L-Methionine + 2 5'-Deoxyadenosine (R06895, EC 1.3.98.3). Catalysed by oxygen-independent coproporphyrinogen III oxidase: hemN (EIA51_01155).
9. Protoporphyrinogen IX => Protoporphyrin. Protoporphyrinogen IX + 3 Quinone <=> Protoporphyrin + 3 Hydroquinone (R09489, EC 1.3.5.3). Catalysed by menaquinone-dependent protoporphyrinogen oxidase: EIA51_10175.
10. Protoporphyrin => Heme. Protoporphyrin + Fe2+ <=> Heme + 2 H+ (R00310, EC 4.98.1.1). Catalysed by protoporphyrin/coproporphyrin ferrochelatase: EIA51_06745.

Reaction sequence 2
1. Malonyl-[acyl-carrier protein] => Malonyl-[acp] methyl ester. S-Adenosyl-L-methionine + Malonyl-[acyl-carrier protein] <=> S-Adenosyl-L-homocysteine + Malonyl-[acp] methyl ester (R09543, EC 2.1.1.197). Catalysed by malonyl-CoA O-methyltransferase: bioC (EIA51_03130).
2. Malonyl-[acp] methyl ester => 3-Ketoglutaryl-[acp] methyl ester. Malonyl-[acp] methyl ester + Malonyl-[acyl-carrier protein] <=> 3-Ketoglutaryl-[acp] methyl ester + CO2 + Acyl-carrier protein (R10115, EC 2.3.1.41). Catalysed by 3-oxoacyl-[acyl-carrier-protein] synthase I: EIA51_04415.
3. 3-Ketoglutaryl-[acp] methyl ester => 3-Hydroxyglutaryl-[acp] methyl ester. 3-Ketoglutaryl-[acp] methyl ester + NADPH + H+ <=> 3-Hydroxyglutaryl-[acp] methyl ester + NADP+ (R10116, EC 1.1.1.100). Catalysed by 3-oxoacyl-[acyl-carrier protein] reductase: fabG (EIA51_03095).
4. 3-Hydroxyglutaryl-[acp] methyl ester => Enoylglutaryl-[acp] methyl ester. 3-Hydroxyglutaryl-[acp] methyl ester <=> Enoylglutaryl-[acp] methyl ester + H2O (R10117, EC 4.2.1.59). Catalysed by 3-hydroxyacyl-[acyl-carrier-protein] dehydratase: fabZ (EIA51_08680).
5. Enoylglutaryl-[acp] methyl ester => Glutaryl-[acp] methyl ester. Enoylglutaryl-[acp] methyl ester + NADPH + H+ <=> Glutaryl-[acp] methyl ester + NADP+ (R10118, EC 1.3.1.10). Catalysed by enoyl-[acyl-carrier protein] reductase I: EIA51_04925.
6. Glutaryl-[acp] methyl ester => 3-Ketopimeloyl-[acp] methyl ester. Glutaryl-[acp] methyl ester + Malonyl-[acyl-carrier protein] <=> 3-Ketopimeloyl-[acp] methyl ester + CO2 + Acyl-carrier protein (R10119, EC 2.3.1.41). Catalysed by 3-oxoacyl-[acyl-carrier-protein] synthase I: EIA51_04415.
7. 3-Ketopimeloyl-[acp] methyl ester => 3-Hydroxypimeloyl-[acp] methyl ester. 3-Ketopimeloyl-[acp] methyl ester + NADPH + H+ <=> 3-Hydroxypimeloyl-[acp] methyl ester + NADP+ (R10120, EC 1.1.1.100). Catalysed by 3-oxoacyl-[acyl-carrier protein] reductase: fabG.
8. 3-Hydroxypimeloyl-[acp] methyl ester => Enoylpimeloyl-[acp] methyl ester. 3-Hydroxypimeloyl-[acp] methyl ester <=> Enoylpimeloyl-[acp] methyl ester + H2O (R10121, EC 4.2.1.59). Catalysed by 3-hydroxyacyl-[acyl-carrier-protein] dehydratase: fabZ.
9. Enoylpimeloyl-[acp] methyl ester => Pimeloyl-[acyl-carrier protein] methyl ester. Enoylpimeloyl-[acp] methyl ester + NADPH + H+ <=> Pimeloyl-[acyl-carrier protein] methyl ester + NADP+ (R10122, EC 1.3.1.10). Catalysed by enoyl-[acyl-carrier protein] reductase I: EIA51_04925.
10. Pimeloyl-[acyl-carrier protein] methyl ester => Pimeloyl-[acyl-carrier protein]. Pimeloyl-[acyl-carrier protein] methyl ester + H2O <=> Pimeloyl-[acyl-carrier protein] + Methanol (R09725, EC 3.1.1.85). Catalysed by pimeloyl-[acyl-carrier protein] methyl ester esterase: EIA51_03135.

Reaction sequence 3
1. Chorismate <=> Isochorismate (R01717, EC 5.4.4.2). Catalysed by menaquinone-specific isochorismate synthase: EIA51_03775.
2. Isochorismate => 2-Succinyl-5-enolpyruvyl-6-hydroxy-3-cyclohexene-1-carboxylate. Isochorismate + 2-Oxoglutarate <=> 2-Succinyl-5-enolpyruvyl-6-hydroxy-3-cyclohexene-1-carboxylate + CO2 (R08165, EC 2.2.1.9). Catalysed by 2-succinyl-5-enolpyruvyl-6-hydroxy-3-cyclohexene-1-carboxylate synthase: EIA51_03780.
3. 2-Succinyl-5-enolpyruvyl-6-hydroxy-3-cyclohexene-1-carboxylate => (1R,6R)-6-Hydroxy-2-succinylcyclohexa-2,4-diene-1-carboxylate. 2-Succinyl-5-enolpyruvyl-6-hydroxy-3-cyclohexene-1-carboxylate <=> (1R,6R)-6-Hydroxy-2-succinylcyclohexa-2,4-diene-1-carboxylate + Pyruvate (R08166, EC 4.2.99.20). Catalysed by 2-succinyl-6-hydroxy-2,4-cyclohexadiene-1-carboxylate synthase: EIA51_03785.
4. (1R,6R)-6-Hydroxy-2-succinylcyclohexa-2,4-diene-1-carboxylate => 2-Succinylbenzoate. 2-Succinylbenzoate + H2O <=> (1R,6R)-6-Hydroxy-2-succinylcyclohexa-2,4-diene-1-carboxylate (R04031, EC 4.2.1.113). Catalysed by o-succinylbenzoate synthase: EIA51_11095.
5. 2-Succinylbenzoate => 2-Succinylbenzoyl-CoA. ATP + 2-Succinylbenzoate + CoA <=> AMP + Diphosphate + 2-Succinylbenzoyl-CoA (R04030, EC 6.2.1.26). Catalysed by o-succinylbenzoate---CoA ligase: EIA51_07325.
6. 2-Succinylbenzoyl-CoA => 1,4-Dihydroxy-2-naphthoyl-CoA. 2-Succinylbenzoyl-CoA <=> 1,4-Dihydroxy-2-naphthoyl-CoA + H2O (R07263, EC 4.1.3.36). Catalysed by naphthoate synthase: menB (EIA51_11105).
7. 1,4-Dihydroxy-2-naphthoyl-CoA => 1,4-Dihydroxy-2-naphthoate. 1,4-Dihydroxy-2-naphthoyl-CoA + H2O <=> 1,4-Dihydroxy-2-naphthoate + CoA (R07262, EC 3.1.2.28). Catalysed by 1,4-dihydroxy-2-naphthoyl-CoA hydrolase: EIA51_06740.
8. 1,4-Dihydroxy-2-naphthoate + all-trans-Polyprenyl diphosphate => Demethylmenaquinol. all-trans-Polyprenyl diphosphate + 1,4-Dihydroxy-2-naphthoate <=> Demethylmenaquinol + Diphosphate + CO2 (R10757, EC 2.5.1.74). Catalysed by 1,4-dihydroxy-2-naphthoate polyprenyltransferase: EIA51_02800.
9. Demethylmenaquinol => Menaquinol. Demethylmenaquinol + S-Adenosyl-L-methionine <=> Menaquinol + S-Adenosyl-L-homocysteine (R09736, EC 2.1.1.163). Catalysed by demethylmenaquinone methyltransferase / 2-methoxy-6-polyprenyl-1,4-benzoquinol methylase: ubiE (EIA51_02785).

Reaction sequence 4 (genes listed for only part of it)
1. GTP => Formamidopyrimidine nucleoside triphosphate. GTP + H2O <=> Formamidopyrimidine nucleoside triphosphate (R00428, EC 3.5.4.16). Catalysed by GTP cyclohydrolase IA: folE (EIA51_05240).
2. Formamidopyrimidine nucleoside triphosphate => 2,5-Diaminopyrimidine nucleoside triphosphate. Formamidopyrimidine nucleoside triphosphate + H2O <=> 2,5-Diaminopyrimidine nucleoside triphosphate + Formate (R05046, EC 3.5.4.16). Catalysed by GTP cyclohydrolase IA: folE.
3. 2,5-Diaminopyrimidine nucleoside triphosphate <=> 2,5-Diamino-6-(5'-triphosphoryl-3',4'-trihydroxy-2'-oxopentyl)-amino-4-oxopyrimidine (R05048, EC 3.5.4.16). Catalysed by GTP cyclohydrolase IA: folE.
4. 2,5-Diamino-6-(5'-triphosphoryl-3',4'-trihydroxy-2'-oxopentyl)-amino-4-oxopyrimidine => 7,8-Dihydroneopterin 3'-triphosphate. 7,8-Dihydroneopterin 3'-triphosphate + H2O <=> 2,5-Diamino-6-(5'-triphosphoryl-3',4'-trihydroxy-2'-oxopentyl)-amino-4-oxopyrimidine (R04639, EC 3.5.4.16). Catalysed by GTP cyclohydrolase IA: folE.
5. 7,8-Dihydroneopterin 3'-triphosphate => Dihydroneopterin phosphate. 7,8-Dihydroneopterin 3'-triphosphate + H2O <=> Dihydroneopterin phosphate + Diphosphate (R04638, EC 3.6.1.67). Catalysed by dihydroneopterin triphosphate diphosphatase: EIA51_07040.
6. Dihydroneopterin phosphate => 7,8-Dihydroneopterin. Reaction R04621. No gene is listed for this step.
7. 7,8-Dihydroneopterin => 6-(Hydroxymethyl)-7,8-dihydropterin. 7,8-Dihydroneopterin <=> Glycolaldehyde + 6-(Hydroxymethyl)-7,8-dihydropterin (R03504, EC 4.1.2.25). Catalysed by 7,8-dihydroneopterin aldolase/epimerase/oxygenase: folB (EIA51_01720).
8. 6-(Hydroxymethyl)-7,8-dihydropterin => 6-Hydroxymethyl-7,8-dihydropterin diphosphate. ATP + 6-(Hydroxymethyl)-7,8-dihydropterin <=> AMP + 6-Hydroxymethyl-7,8-dihydropterin diphosphate (R03503, EC 2.7.6.3). Catalysed by 2-amino-4-hydroxy-6-hydroxymethyldihydropteridine diphosphokinase: folK (EIA51_05890).
9. From the product of step 7: 6-(Hydroxymethyl)-7,8-dihydropterin => Dihydropteroate. 6-(Hydroxymethyl)-7,8-dihydropterin + 4-Aminobenzoate <=> Dihydropteroate + H2O (R03066, EC 2.5.1.15). Catalysed by dihydropteroate synthase: folP (EIA51_05600).
10. From the product of step 8: 6-Hydroxymethyl-7,8-dihydropterin diphosphate => Dihydropteroate. 6-Hydroxymethyl-7,8-dihydropterin diphosphate + 4-Aminobenzoate <=> Diphosphate + Dihydropteroate (R03067, EC 2.5.1.15). Catalysed by dihydropteroate synthase: folP.
11. Dihydropteroate => Dihydrofolate. ATP + Dihydropteroate + L-Glutamate <=> ADP + Orthophosphate + Dihydrofolate (R02237, EC 6.3.2.12, 6.3.2.17). Catalysed by dihydrofolate synthase / folylpolyglutamate synthase: EIA51_06415.
12. Dihydrofolate <=> Tetrahydrofolate. Tetrahydrofolate + NAD+ <=> Dihydrofolate + NADH + H+ (R00936, EC 1.5.1.3). Catalysed by dihydrofolate reductase: EIA51_09600. Alternatively: Tetrahydrofolate + NADP+ <=> Dihydrofolate + NADPH + H+ (R00939, EC 1.5.1.3). Catalysed by dihydrofolate reductase: EIA51_09600.

Reaction sequence 5
1. UMP <=> UDP. ATP + UMP <=> ADP + UDP (R00158, EC 2.7.4.22). Catalysed by uridylate kinase: EIA51_08725.
2. UDP <=> UTP. ATP + UDP <=> ADP + UTP (R00156, EC 2.7.4.6). Catalysed by nucleoside-diphosphate kinase: EIA51_09085.
3. UTP => CTP. ATP + UTP + Ammonia <=> ADP + Orthophosphate + CTP (R00571, EC 6.3.4.2). Catalysed by CTP synthase: pyrG (EIA51_00215). Alternatively: ATP + UTP + L-Glutamine + H2O <=> ADP + Orthophosphate + CTP + L-Glutamate (R00573, EC 6.3.4.2). Catalysed by CTP synthase: pyrG.
4. CTP <=> CDP. ATP + CDP <=> ADP + CTP (R00570, EC 2.7.4.6). Catalysed by nucleoside-diphosphate kinase: EIA51_09085.

Reaction sequence 6
1. Pantothenate => D-4'-Phosphopantothenate. ATP + Pantothenate <=> ADP + D-4'-Phosphopantothenate (R03018, EC 2.7.1.33). Catalysed by type I pantothenate kinase: coaA (EIA51_00875).
2. D-4'-Phosphopantothenate => (R)-4'-Phosphopantothenoyl-L-cysteine. CTP + D-4'-Phosphopantothenate + L-Cysteine <=> CMP + Diphosphate + (R)-4'-Phosphopantothenoyl-L-cysteine (R04231, EC 6.3.2.5). Catalysed by phosphopantothenoylcysteine decarboxylase / phosphopantothenate---cysteine ligase: coaBC (EIA51_02900).
3. (R)-4'-Phosphopantothenoyl-L-cysteine => Pantetheine 4'-phosphate. (R)-4'-Phosphopantothenoyl-L-cysteine <=> Pantetheine 4'-phosphate + CO2 (R03269, EC 4.1.1.36). Catalysed by phosphopantothenoylcysteine decarboxylase / phosphopantothenate---cysteine ligase: coaBC.
4. Pantetheine 4'-phosphate => Dephospho-CoA. ATP + Pantetheine 4'-phosphate <=> Diphosphate + Dephospho-CoA (R03035, EC 2.7.7.3). Catalysed by pantetheine-phosphate adenylyltransferase: EIA51_00865.
5. Dephospho-CoA => CoA. ATP + Dephospho-CoA <=> ADP + CoA (R00130, EC 2.7.1.24). Catalysed by dephospho-CoA kinase: EIA51_08545.

Reaction sequence 7
1. Pimeloyl-[acyl-carrier protein] => 8-Amino-7-oxononanoate. Pimeloyl-[acyl-carrier protein] + L-Alanine <=> 8-Amino-7-oxononanoate + Acyl-carrier protein + CO2 (R10124, EC 2.3.1.47). Catalysed by 8-amino-7-oxononanoate synthase: bioF (EIA51_03140).
2. New starting compound: Pimeloyl-CoA => 8-Amino-7-oxononanoate. Pimeloyl-CoA + L-Alanine <=> 8-Amino-7-oxononanoate + CoA + CO2 (R03210, EC 2.3.1.47). Catalysed by 8-amino-7-oxononanoate synthase: bioF.
3. 8-Amino-7-oxononanoate => 7,8-Diaminononanoate. S-Adenosyl-L-methionine + 8-Amino-7-oxononanoate <=> S-Adenosyl-4-methylthio-2-oxobutanoate + 7,8-Diaminononanoate (R03231, EC 2.6.1.62). Catalysed by adenosylmethionine---8-amino-7-oxononanoate aminotransferase: EIA51_03145.
4. 7,8-Diaminononanoate => Dethiobiotin. ATP + 7,8-Diaminononanoate + CO2 <=> ADP + Orthophosphate + Dethiobiotin (R03182, EC 6.3.3.3). Catalysed by dethiobiotin synthetase: bioD (EIA51_03125).
5. Dethiobiotin => Biotin. Dethiobiotin + Sulfur donor + 2 S-Adenosyl-L-methionine + 2 e- + 2 H+ <=> Biotin + 2 L-Methionine + 2 5'-Deoxyadenosine (R01078, EC 2.8.1.6). Catalysed by biotin synthase: bioB (EIA51_07175).

Reaction sequence 8
1. GTP => (8S)-3',8-Cyclo-7,8-dihydroguanosine 5'-triphosphate. GTP + S-Adenosyl-L-methionine + Reduced acceptor <=> (8S)-3',8-Cyclo-7,8-dihydroguanosine 5'-triphosphate + 5'-Deoxyadenosine + L-Methionine + Acceptor (R09394, EC 4.1.99.22). Catalysed by GTP 3',8-cyclase: moaA (EIA51_05285).
2. (8S)-3',8-Cyclo-7,8-dihydroguanosine 5'-triphosphate => Precursor Z. (8S)-3',8-Cyclo-7,8-dihydroguanosine 5'-triphosphate + H2O <=> Precursor Z + Diphosphate (R11372, EC 4.6.1.17). Catalysed by cyclic pyranopterin monophosphate synthase: moaC (EIA51_05290).
3. Precursor Z => Molybdopterin. Precursor Z + 2 Thiocarboxy-[sulfur-carrier protein] <=> Molybdopterin + 2 Sulfur-carrier protein (R09395, EC 2.8.1.12). Catalysed by molybdopterin synthase catalytic subunit: moaE (EIA51_05300).
4. Molybdopterin => Adenylated molybdopterin. ATP + Molybdopterin <=> Diphosphate + Adenylated molybdopterin (R09726, EC 2.7.7.75). Catalysed by molybdopterin adenylyltransferase: EIA51_01835.
5. Adenylated molybdopterin => Molybdoenzyme molybdenum cofactor. Adenylated molybdopterin + Molybdate <=> Molybdoenzyme molybdenum cofactor + AMP + H2O (R09735, EC 2.10.1.1). Catalysed by molybdopterin molybdotransferase: EIA51_05235.

Reaction sequence 9
1. IMP => N6-(1,2-Dicarboxyethyl)-AMP. GTP + IMP + L-Aspartate <=> GDP + Orthophosphate + N6-(1,2-Dicarboxyethyl)-AMP (R01135, EC 6.3.4.4). Catalysed by adenylosuccinate synthase: purA (EIA51_03700).
2. N6-(1,2-Dicarboxyethyl)-AMP => AMP. N6-(1,2-Dicarboxyethyl)-AMP <=> Fumarate + AMP (R01083, EC 4.3.2.2). Catalysed by adenylosuccinate lyase: EIA51_00180.
3. AMP => ADP. ATP + AMP <=> 2 ADP (R00127, EC 2.7.4.3). Catalysed by adenylate kinase: EIA51_03790.
4. ADP => ATP. ATP + NDP <=> ADP + Nucleoside triphosphate (R00331, EC 2.7.4.6). Catalysed by nucleoside-diphosphate kinase: EIA51_09085.

Reaction sequence 10
1. Octanoyl-[acp] => [Lipoyl-carrier protein E2]-N6-octanoyl-L-lysine. Octanoyl-[acp] + Lipoyl-carrier protein E2 <=> [Lipoyl-carrier protein E2]-N6-octanoyl-L-lysine + Acyl-carrier protein (R12427, EC 2.3.1.181). Catalysed by lipoyl(octanoyl) transferase: lipB (EIA51_03300).
2. [Lipoyl-carrier protein E2]-N6-octanoyl-L-lysine => Enzyme N6-(dihydrolipoyl)lysine. [Lipoyl-carrier protein E2]-N6-octanoyl-L-lysine + [Fe-S] cluster scaffold protein carrying a [4Fe-4S]2+ cluster + 2 S-Adenosyl-L-methionine + 2 Reduced [2Fe-2S] ferredoxin + 8 H+ <=> Enzyme N6-(dihydrolipoyl)lysine + [Fe-S] cluster scaffold protein + 2 Hydrogen sulfide + 4 Fe2+ + 2 L-Methionine + 2 5'-Deoxyadenosine + 2 Oxidized [2Fe-2S] ferredoxin (R12423, EC 2.8.1.8). Catalysed by lipoyl synthase: lipA (EIA51_03305).
3. From the substrate of step 1: Octanoyl-[acp] => [Glycine cleavage system H]-N6-octanoyl-L-lysine. Octanoyl-[acp] + Glycine cleavage system H <=> [Glycine cleavage system H]-N6-octanoyl-L-lysine + Acyl-carrier protein (R12428, EC 2.3.1.181). Catalysed by lipoyl(octanoyl) transferase: lipB.
4. [Glycine cleavage system H]-N6-octanoyl-L-lysine => Dihydrolipoylprotein. [Glycine cleavage system H]-N6-octanoyl-L-lysine + [Fe-S] cluster scaffold protein carrying a [4Fe-4S]2+ cluster + 2 S-Adenosyl-L-methionine + 2 Reduced [2Fe-2S] ferredoxin + 8 H+ <=> Dihydrolipoylprotein + [Fe-S] cluster scaffold protein + 2 Hydrogen sulfide + 4 Fe2+ + 2 L-Methionine + 2 5'-Deoxyadenosine + 2 Oxidized [2Fe-2S] ferredoxin (R12424, EC 2.8.1.8). Catalysed by lipoyl synthase: lipA.

Reaction sequence 11 (genes listed for only part of it)
1. GTP => 2,5-Diamino-6-(5-phospho-D-ribosylamino)pyrimidin-4(3H)-one. GTP + 4 H2O <=> Formate + 2,5-Diamino-6-(5-phospho-D-ribosylamino)pyrimidin-4(3H)-one + 2 Orthophosphate (R00425, EC 3.5.4.25). Catalysed by GTP cyclohydrolase II: ribA (EIA51_06850).
2. 2,5-Diamino-6-(5-phospho-D-ribosylamino)pyrimidin-4(3H)-one => 5-Amino-6-(5'-phosphoribosylamino)uracil. 2,5-Diamino-6-(5-phospho-D-ribosylamino)pyrimidin-4(3H)-one + H2O <=> 5-Amino-6-(5'-phosphoribosylamino)uracil + Ammonia (R03459, EC 3.5.4.26). Catalysed by diaminohydroxyphosphoribosylaminopyrimidine deaminase / 5-amino-6-(5-phosphoribosylamino)uracil reductase: ribD (EIA51_05585).
3. 5-Amino-6-(5'-phosphoribosylamino)uracil => 5-Amino-6-(5'-phospho-D-ribitylamino)uracil. 5-Amino-6-(5'-phospho-D-ribitylamino)uracil + NADP+ <=> 5-Amino-6-(5'-phosphoribosylamino)uracil + NADPH + H+ (R03458, EC 1.1.1.193). Catalysed by diaminohydroxyphosphoribosylaminopyrimidine deaminase / 5-amino-6-(5-phosphoribosylamino)uracil reductase: ribD.
4. 5-Amino-6-(5'-phospho-D-ribitylamino)uracil => 5-Amino-6-(1-D-ribitylamino)uracil. Reaction R07280. No gene is listed for this step.
5. New starting compound: D-Ribulose 5-phosphate => L-3,4-Dihydroxybutan-2-one 4-phosphate. D-Ribulose 5-phosphate <=> L-3,4-Dihydroxybutan-2-one 4-phosphate + Formate (R07281, EC 4.1.99.12). Catalysed by 3,4-dihydroxy 2-butanone 4-phosphate synthase: EIA51_00680.
6. 5-Amino-6-(1-D-ribitylamino)uracil + L-3,4-Dihydroxybutan-2-one 4-phosphate => 6,7-Dimethyl-8-(D-ribityl)lumazine. 5-Amino-6-(1-D-ribitylamino)uracil + L-3,4-Dihydroxybutan-2-one 4-phosphate <=> 6,7-Dimethyl-8-(D-ribityl)lumazine + 2 H2O + Orthophosphate (R04457, EC 2.5.1.78). Catalysed by 6,7-dimethyl-8-ribityllumazine synthase: EIA51_05625.
7. 6,7-Dimethyl-8-(D-ribityl)lumazine => Riboflavin. 2 6,7-Dimethyl-8-(D-ribityl)lumazine <=> Riboflavin + 5-Amino-6-(1-D-ribitylamino)uracil (R00066, EC 2.5.1.9). Catalysed by riboflavin synthase: EIA51_06870.
8. Riboflavin => FMN. ATP + Riboflavin <=> ADP + FMN (R00549, EC 2.7.1.26). Catalysed by riboflavin kinase / FMN adenylyltransferase: EIA51_01985.
9. FMN => FAD. ATP + FMN <=> Diphosphate + FAD (R00161, EC 2.7.7.2). Catalysed by riboflavin kinase / FMN adenylyltransferase: EIA51_01985.

Reaction sequence 12 (genes listed for only part of it)
1. Chorismate <=> 4-Hydroxybenzoate. 4-Hydroxybenzoate + Pyruvate <=> Chorismate (R01302, EC 4.1.3.40). Catalysed by chorismate lyase: EIA51_09285.
2. 4-Hydroxybenzoate + all-trans-Polyprenyl diphosphate => 4-Hydroxy-3-polyprenylbenzoate. all-trans-Polyprenyl diphosphate + 4-Hydroxybenzoate <=> 4-Hydroxy-3-polyprenylbenzoate + Diphosphate (R05000, EC 2.5.1.39). Catalysed by 4-hydroxybenzoate polyprenyltransferase: EIA51_09715.
3. 4-Hydroxy-3-polyprenylbenzoate => 2-Polyprenylphenol. 2-Polyprenylphenol + CO2 <=> 4-Hydroxy-3-polyprenylbenzoate (R04985, EC 4.1.1.98). Catalysed by 4-hydroxy-3-polyprenylbenzoate decarboxylase: EIA51_08205; flavin prenyltransferase: EIA51_05775.
4. 2-Polyprenylphenol => 2-Polyprenyl-6-hydroxyphenol. 2-Polyprenylphenol + NADPH + H+ + Oxygen <=> 2-Polyprenyl-6-hydroxyphenol + NADP+ + H2O (R08768, EC 1.14.13.240). Catalysed by 2-polyprenylphenol 6-hydroxylase: EIA51_02855.
5. 2-Polyprenyl-6-hydroxyphenol => 2-Polyprenyl-6-methoxyphenol. 2-Polyprenyl-6-hydroxyphenol + S-Adenosyl-L-methionine <=> 2-Polyprenyl-6-methoxyphenol + S-Adenosyl-L-homocysteine (R08769, EC 2.1.1.222). Catalysed by 2-polyprenyl-6-hydroxyphenyl methylase / 3-demethylubiquinone-9 3-methyltransferase: ubiG (EIA51_07355).
6. 2-Polyprenyl-6-methoxyphenol => 2-Methoxy-6-all-trans-polyprenyl-1,4-benzoquinol. Reaction R12658. No gene is listed for this step.
7. 2-Methoxy-6-all-trans-polyprenyl-1,4-benzoquinol => 5-Methoxy-2-methyl-3-(all-trans-polyprenyl)benzene-1,4-diol. S-Adenosyl-L-methionine + 2-Methoxy-6-all-trans-polyprenyl-1,4-benzoquinol <=> S-Adenosyl-L-homocysteine + 5-Methoxy-2-methyl-3-(all-trans-polyprenyl)benzene-1,4-diol (R09737, EC 2.1.1.201). Catalysed by demethylmenaquinone methyltransferase / 2-methoxy-6-polyprenyl-1,4-benzoquinol methylase: ubiE.
8. 5-Methoxy-2-methyl-3-(all-trans-polyprenyl)benzene-1,4-diol => 3-Demethylubiquinol. 5-Methoxy-2-methyl-3-(all-trans-polyprenyl)benzene-1,4-diol + Reduced acceptor + Oxygen <=> 3-Demethylubiquinol + Acceptor + H2O (R12067, EC 1.14.99.60). Catalysed by 3-demethoxyubiquinol 3-hydroxylase: ubiF (EIA51_04900).
9. 3-Demethylubiquinol => Ubiquinol. S-Adenosyl-L-methionine + 3-Demethylubiquinol <=> S-Adenosyl-L-homocysteine + Ubiquinol (R12657, EC 2.1.1.64). Catalysed by 2-polyprenyl-6-hydroxyphenyl methylase / 3-demethylubiquinone-9 3-methyltransferase: ubiG.

Reaction sequence 13 (genes listed for only part of it)
1. L-Glutamine => Carbamoyl phosphate. 2 ATP + L-Glutamine + HCO3- + H2O <=> 2 ADP + Orthophosphate + L-Glutamate + Carbamoyl phosphate (R00575, EC 6.3.5.5). Catalysed by carbamoyl-phosphate synthase large subunit: EIA51_10610; carbamoyl-phosphate synthase small subunit: EIA51_10600.
2. Carbamoyl phosphate => N-Carbamoyl-L-aspartate. Reaction R01397. No gene is listed for this step.
3. N-Carbamoyl-L-aspartate => (S)-Dihydroorotate. Reaction R01993. No gene is listed for this step.
4. (S)-Dihydroorotate => Orotate. (S)-Dihydroorotate + Quinone <=> Orotate + Hydroquinone (R01868, EC 1.3.5.2). Catalysed by dihydroorotate dehydrogenase: EIA51_05830.
5. Orotate + 5-Phospho-alpha-D-ribose 1-diphosphate => Orotidine 5'-phosphate. Orotidine 5'-phosphate + Diphosphate <=> Orotate + 5-Phospho-alpha-D-ribose 1-diphosphate (R01870, EC 2.4.2.10). Catalysed by orotate phosphoribosyltransferase: EIA51_10765.
6. Orotidine 5'-phosphate => UMP. Orotidine 5'-phosphate <=> UMP + CO2 (R00965, EC 4.1.1.23). Catalysed by orotidine-5'-phosphate decarboxylase: EIA51_08365.

Reaction sequence 14 (genes listed for only part of it)
1. Tetrahydrofolate => 5,10-Methylenetetrahydrofolate. 5,10-Methylenetetrahydrofolate + Glycine + H2O <=> Tetrahydrofolate + L-Serine (R00945, EC 2.1.2.1). Catalysed by glycine hydroxymethyltransferase: EIA51_08335.
2. 5,10-Methylenetetrahydrofolate <=> 5,10-Methenyltetrahydrofolate. 5,10-Methylenetetrahydrofolate + NADP+ <=> 5,10-Methenyltetrahydrofolate + NADPH (R01220, EC 1.5.1.5). Catalysed by methylenetetrahydrofolate dehydrogenase (NADP+) / methenyltetrahydrofolate cyclohydrolase: folD (EIA51_09595).
3. 5,10-Methenyltetrahydrofolate <=> 10-Formyltetrahydrofolate. 5,10-Methenyltetrahydrofolate + H2O <=> 10-Formyltetrahydrofolate + H+ (R01655, EC 3.5.4.9). Catalysed by methylenetetrahydrofolate dehydrogenase (NADP+) / methenyltetrahydrofolate cyclohydrolase: folD.
4. 10-Formyltetrahydrofolate => Tetrahydrofolate. Reaction R00943. No gene is listed for this step.

Reaction sequence 15 (genes listed for only part of it)
1. Glycine + NAD+ => ADP-5-ethyl-4-methylthiazole-2-carboxylate. Reaction R12026. No gene is listed for this step.
2. ADP-5-ethyl-4-methylthiazole-2-carboxylate => 2-(2-Carboxy-4-methylthiazol-5-yl)ethyl phosphate. Reaction R10711. No gene is listed for this step.
3. New starting compound: Aminoimidazole ribotide => 4-Amino-2-methyl-5-(phosphooxymethyl)pyrimidine. Reaction R03472. No gene is listed for this step.
4. 4-Amino-2-methyl-5-(phosphooxymethyl)pyrimidine => 4-Amino-5-hydroxymethyl-2-methylpyrimidine diphosphate. ATP + 4-Amino-2-methyl-5-(phosphooxymethyl)pyrimidine <=> ADP + 4-Amino-5-hydroxymethyl-2-methylpyrimidine diphosphate (R04509, EC 2.7.4.7). Catalysed by hydroxymethylpyrimidine/phosphomethylpyrimidine kinase: thiD (EIA51_06945).
5. 4-Amino-5-hydroxymethyl-2-methylpyrimidine diphosphate + 2-(2-Carboxy-4-methylthiazol-5-yl)ethyl phosphate => Thiamin monophosphate. 4-Amino-5-hydroxymethyl-2-methylpyrimidine diphosphate + 2-(2-Carboxy-4-methylthiazol-5-yl)ethyl phosphate <=> Thiamin monophosphate + Diphosphate + CO2 (R10712, EC 2.5.1.3). Catalysed by thiamine-phosphate pyrophosphorylase: EIA51_06950.
6. Thiamin monophosphate => Thiamin diphosphate. ATP + Thiamin monophosphate <=> ADP + Thiamin diphosphate (R00617, EC 2.7.4.16). Catalysed by thiamine-monophosphate kinase: thiL (EIA51_05635).

Reaction sequence 16
1. L-Glutamate => gamma-L-Glutamyl-L-cysteine. ATP + L-Glutamate + L-Cysteine <=> ADP + Orthophosphate + gamma-L-Glutamyl-L-cysteine (R00894, EC 6.3.2.2). Catalysed by glutamate---cysteine ligase: gshB (EIA51_10515).
2. gamma-L-Glutamyl-L-cysteine => Glutathione. ATP + gamma-L-Glutamyl-L-cysteine + Glycine <=> ADP + Orthophosphate + Glutathione (R00497, EC 6.3.2.3). Catalysed by glutamate---cysteine ligase / glutathione synthase: gshB.

Further reactions
Uroporphyrinogen III => Precorrin 2. 2 S-Adenosyl-L-methionine + Uroporphyrinogen III <=> 2 S-Adenosyl-L-homocysteine + Precorrin 2 (R03194, EC 2.1.1.107). Catalysed by uroporphyrin-III C-methyltransferase: EIA51_11180.
Adenylyl-[sulfur-carrier protein] => Thiocarboxy-[sulfur-carrier protein]. [Enzyme]-S-sulfanylcysteine + Adenylyl-[sulfur-carrier protein] + Reduced acceptor <=> AMP + Thiocarboxy-[sulfur-carrier protein] + [Enzyme]-cysteine + Acceptor (R07461, EC 2.8.1.4). Catalysed by tRNA uracil 4-sulfurtransferase: thiI (EIA51_05885).
Coproporphyrin III => Fe-coproporphyrin III. Fe-coproporphyrin III + 2 H+ <=> Coproporphyrin III + Fe2+ (R11329, EC 4.99.1.9). Catalysed by protoporphyrin/coproporphyrin ferrochelatase: EIA51_06745.
D-Fructose 6-phosphate => D-Mannose 6-phosphate. D-Mannose 6-phosphate <=> D-Fructose 6-phosphate (R00772, EC 5.3.1.8). Catalysed by mannose-6-phosphate isomerase: manA (EIA51_08580).
D-Glucose 1-phosphate => UDP-glucose. UTP + D-Glucose 1-phosphate <=> Diphosphate + UDP-glucose (R00289, EC 2.7.7.9). Catalysed by UTP--glucose-1-phosphate uridylyltransferase: galU (EIA51_00275).
UDP-glucose => UDP-glucuronate. UDP-glucose + H2O + 2 NAD+ <=> UDP-glucuronate + 2 NADH + 2 H+ (R00286, EC 1.1.1.22). Catalysed by UDPglucose 6-dehydrogenase: EIA51_08820.
2-Oxo-3-hydroxy-4-phosphobutanoate <=> O-Phospho-4-hydroxy-L-threonine. O-Phospho-4-hydroxy-L-threonine + 2-Oxoglutarate <=> 2-Oxo-3-hydroxy-4-phosphobutanoate + L-Glutamate (R05085, EC 2.6.1.52). Catalysed by phosphoserine aminotransferase: serC (EIA51_03810).
Pyridoxine phosphate => Pyridoxal phosphate. Pyridoxine phosphate + Oxygen <=> Hydrogen peroxide + Pyridoxal phosphate (R00278, EC 1.4.3.5). Catalysed by pyridoxamine 5'-phosphate oxidase: pdxH (EIA51_00940).
L-Valine <=> 3-Methyl-2-oxobutanoic acid. L-Valine + 2-Oxoglutarate <=> 3-Methyl-2-oxobutanoic acid + L-Glutamate (R01214, EC 2.6.1.42). Catalysed by branched-chain amino acid aminotransferase: EIA51_05125.
8-Amino-7-(carboxyamino)nonanoate => Dethiobiotin. 8-Amino-7-(carboxyamino)nonanoate + ATP <=> Dethiobiotin + ADP + Orthophosphate (R12934, EC 6.3.3.3). Catalysed by dethiobiotin synthetase: bioD.
Chorismate => 4-Amino-4-deoxychorismate. Chorismate + L-Glutamine <=> 4-Amino-4-deoxychorismate + L-Glutamate (R01716, EC 2.6.1.85). Catalysed by para-aminobenzoate synthetase component II: EIA51_01965; para-aminobenzoate synthetase component I: EIA51_01960.
4-Amino-4-deoxychorismate => 4-Aminobenzoate. 4-Amino-4-deoxychorismate <=> 4-Aminobenzoate + Pyruvate (R05553, EC 4.1.3.38). Catalysed by 4-amino-4-deoxychorismate lyase: EIA51_01955.
Phylloquinone => Phylloquinol. Phylloquinone + NADH + H+ <=> Phylloquinol + NAD+ (R03816, EC 1.6.5.2). Catalysed by NAD(P)H dehydrogenase (quinone): EIA51_04205.
GTP => 7,8-Dihydroneopterin 3'-triphosphate. GTP + H2O <=> 7,8-Dihydroneopterin 3'-triphosphate + Formate (R00424, EC 3.5.4.16). Catalysed by GTP cyclohydrolase IA: folE.
7,8-Dihydroneopterin 3'-triphosphate => 6-Pyruvoyltetrahydropterin. 7,8-Dihydroneopterin 3'-triphosphate <=> 6-Pyruvoyltetrahydropterin + Triphosphate (R04286, EC 4.2.3.12). Catalysed by 6-pyruvoyltetrahydropterin/6-carboxytetrahydropterin synthase: queD (EIA51_08860).
4-Methyl-5-(2-phosphooxyethyl)thiazole + 4-Amino-5-hydroxymethyl-2-methylpyrimidine diphosphate => Thiamin monophosphate. 4-Amino-5-hydroxymethyl-2-methylpyrimidine diphosphate + 4-Methyl-5-(2-phosphooxyethyl)thiazole <=> Diphosphate + Thiamin monophosphate (R03223, EC 2.5.1.3). Catalysed by thiamine-phosphate pyrophosphorylase: EIA51_06950.
Menaquinone => Menaquinol. Menaquinone + H+ + NADH <=> Menaquinol + NAD+ (R02964, EC 1.6.5.2). Catalysed by NAD(P)H dehydrogenase (quinone): EIA51_04205.
NAD+ => NADP+. ATP + NAD+ <=> ADP + NADP+ (R00104, EC 2.7.1.23). Catalysed by NAD+ kinase: EIA51_04155.
Dihydrofolate <=> Folate. Dihydrofolate + NAD+ <=> Folate + NADH + H+ (R02235, EC 1.5.1.3). Catalysed by dihydrofolate reductase: EIA51_09600.
Folate => Tetrahydrofolate. Tetrahydrofolate + 2 NAD+ <=> Folate + 2 NADH + 2 H+ (R00937, EC 1.5.1.3). Catalysed by dihydrofolate reductase: EIA51_09600.
Tetrahydrofolate <=> THF-L-glutamate. ATP + Tetrahydrofolate + L-Glutamate <=> ADP + Orthophosphate + THF-L-glutamate (R00942, EC 6.3.2.17). Catalysed by dihydrofolate synthase / folylpolyglutamate synthase: EIA51_06415.
Folate => Tetrahydrofolate. Tetrahydrofolate + 2 NADP+ <=> Folate + 2 NADPH + 2 H+ (R00940, EC 1.5.1.3). Catalysed by dihydrofolate reductase: EIA51_09600.
Dihydrofolate <=> Folate. Dihydrofolate + NADP+ <=> Folate + NADPH + H+ (R02236, EC 1.5.1.3). Catalysed by dihydrofolate reductase: EIA51_09600.
Thiamine => 5-(2-Hydroxyethyl)-4-methylthiazole + 4-Amino-5-hydroxymethyl-2-methylpyrimidine. Thiamine + H2O <=> 4-Amino-5-hydroxymethyl-2-methylpyrimidine + 5-(2-Hydroxyethyl)-4-methylthiazole + H+ (R02133, EC 3.5.99.2). Catalysed by thiaminase (transcriptional activator TenA): tenA (EIA51_04660).
4-Amino-5-hydroxymethyl-2-methylpyrimidine => 4-Amino-2-methyl-5-(phosphooxymethyl)pyrimidine. ATP + 4-Amino-5-hydroxymethyl-2-methylpyrimidine <=> ADP + 4-Amino-2-methyl-5-(phosphooxymethyl)pyrimidine (R03471, EC 2.7.1.49). Catalysed by hydroxymethylpyrimidine/phosphomethylpyrimidine kinase: thiD.
5-(2-Hydroxyethyl)-4-methylthiazole => 4-Methyl-5-(2-phosphooxyethyl)thiazole. ATP + 5-(2-Hydroxyethyl)-4-methylthiazole <=> ADP + 4-Methyl-5-(2-phosphooxyethyl)thiazole (R04448, EC 2.7.1.50). Catalysed by hydroxyethylthiazole kinase: EIA51_06940.
Enzyme N6-(dihydrolipoyl)lysine <=> Enzyme N6-(lipoyl)lysine. Enzyme N6-(dihydrolipoyl)lysine + NAD+ <=> Enzyme N6-(lipoyl)lysine + NADH + H+ (R07618, EC 1.8.1.4). Catalysed by dihydrolipoyl dehydrogenase: lpdA (EIA51_06050).
Pyridoxal <=> Pyridoxal phosphate. ATP + Pyridoxal <=> ADP + Pyridoxal phosphate (R00174, EC 2.7.1.35). Catalysed by pyridoxine kinase: pdxY (EIA51_04245).
L-Methionine => S-Adenosyl-L-methionine. Orthophosphate + Diphosphate + S-Adenosyl-L-methionine <=> ATP + L-Methionine + H2O (R00177, EC 2.5.1.6). Catalysed by S-adenosylmethionine synthetase: metK (EIA51_09895).
Pyridoxine <=> Pyridoxine phosphate. ATP + Pyridoxine <=> ADP + Pyridoxine phosphate (R01909, EC 2.7.1.35). Catalysed by pyridoxine kinase: pdxY.
L-Cysteine => [Enzyme]-S-sulfanylcysteine. [Enzyme]-cysteine + L-Cysteine <=> [Enzyme]-S-sulfanylcysteine + L-Alanine (R07460, EC 2.8.1.7). Catalysed by cysteine desulfurase: iscS (EIA51_10545).
7,8-Dihydrobiopterin => Tetrahydrobiopterin. Tetrahydrobiopterin + NADP+ <=> 7,8-Dihydrobiopterin + NADPH + H+ (R11765, EC 1.5.1.3). Catalysed by dihydrofolate reductase: EIA51_09600.
THF-polyglutamate <=> THF-polyglutamate. ATP + THF-polyglutamate(n) + L-Glutamate <=> ADP + Orthophosphate + THF-polyglutamate(n+1) (R04241, EC 6.3.2.17). Catalysed by dihydrofolate synthase / folylpolyglutamate synthase: EIA51_06415.

This pathway is Biosynthesis of cofactors - Avibacterium paragallinarum.
KEGG pathway apag01240
Class: Pathway map

Modules complete in this genome
Tetrahydrofolate biosynthesis, GTP => THF (M00126)
Adenine ribonucleotide biosynthesis, IMP => ADP,ATP (M00049)
Pyrimidine ribonucleotide biosynthesis, UMP => UDP/UTP,CDP/CTP (M00052)
Menaquinone biosynthesis, chorismate (+ polyprenyl-PP) => menaquinol (M00116)
Coenzyme A biosynthesis, pantothenate => CoA (M00120)
Heme biosynthesis, plants and bacteria, glutamate => heme (M00121)
Biotin biosynthesis, pimeloyl-ACP/CoA => biotin (M00123)
Pimeloyl-ACP biosynthesis, BioC-BioH pathway, malonyl-ACP => pimeloyl-ACP (M00572)
Lipoic acid biosynthesis, plants and bacteria, octanoyl-ACP => dihydrolipoyl-E2/H (M00881)
Molybdenum cofactor biosynthesis, GTP => molybdenum cofactor (M00880)
